Pathway: Biosynthesis of unsaturated fatty acids - Dyella sp. M7H15-1
KEGG pathway dye01040
Organism: Dyella sp. M7H15-1 (Prokaryotes > Bacteria > other Gammaproteobacteria > Dyella)
The steps and any description are KEGG's general ones. This genome's genes are matched to them by orthology.
Class: Metabolism > Lipid metabolism

## Reactions
* Palmitoyl-CoA => Hexadecanoic acid. Palmitoyl-CoA + H2O <=> CoA + Hexadecanoic acid (R01274, EC 3.1.2.2, 3.1.2.20, 3.1.2.-). Catalysed by acyl-CoA thioesterase I: EO087_14890; acyl-CoA thioesterase II: EO087_03265.
* Stearoyl-CoA => Oleoyl-CoA. Stearoyl-CoA + 2 Ferrocytochrome b5 + Oxygen + 2 H+ <=> Oleoyl-CoA + 2 Ferricytochrome b5 + 2 H2O (R02222, EC 1.14.19.1). Catalysed by stearoyl-CoA desaturase (Delta-9 desaturase): EO087_13450.
* Palmitoyl-CoA => Palmitoleoyl-CoA. Palmitoyl-CoA + 2 Ferrocytochrome b5 + Oxygen + 2 H+ <=> Palmitoleoyl-CoA + 2 Ferricytochrome b5 + 2 H2O (R12173, EC 1.14.19.1). Catalysed by stearoyl-CoA desaturase (Delta-9 desaturase): EO087_13450.
